A KEGG organism pathway
Organism: Streptococcus pyogenes MGAS2096 (serotype M12) (Prokaryotes > Bacteria > Bacilli > Streptococcus)
Derived from the reference map by orthology, which does not show that the pathway is active here.

Interactions and regulation (reference wiring, genes placed by orthology):
* sic1-01 inhibits LL-37.
* dltD binds MGAS2096_Spy1071 [dltB].
* speB inhibits LL-37.
* MGAS2096_Spy1070 [dltC] binds D-Alanine.

Genes:
* htrA (MGAS2096_Spy1897): Endopeptidase degP [K04771; EC 3.4.21.107]
* MGAS2096_Spy0391: Peptidyl-prolyl cis-trans isomerase [K03767; EC 5.2.1.8]
* dltA (MGAS2096_Spy1073): D-alanine-activating enzyme [K03367; EC 6.1.1.13]
* MGAS2096_Spy1071: Protein dltB [K03739]
* MGAS2096_Spy1070: D-alanyl carrier protein [K14188; EC 6.1.1.13]
* dltD (MGAS2096_Spy1069): Protein dltD precursor [K03740]
* sic1-01 (MGAS2096_Spy1747): Complement inhibitor protein [K19240]
* speB (MGAS2096_Spy1767): Streptopain precursor [K01364; EC 3.4.22.10]

This pathway is Cationic antimicrobial peptide (CAMP) resistance - Streptococcus pyogenes MGAS2096 (serotype M12).
KEGG pathway spj01503
Class: Human Diseases > Drug resistance: antimicrobial

Cationic antimicrobial peptides (CAMPs) play an important role in host defense against microbial infection and are key components of the innate immune response. These are found among all classes of life ranging from prokaryotes to humans. In addition to the natural peptides, thousands of synthetic variants have been produced. CAMPs weaken the integrity of the bacterial inner and outer membranes and subsequently kill bacterial cells. On the other hand, bacteria have developed a number of mechanisms against CAMPs. These resistance mechanisms include decreased affinity to CAMPs by substitution of anionic cell surface constituents with cationic molecules; biosynthesis and crosslinking of cell envelope components; external trapping mechanisms that bind or neutralize the CAMPs by direct secretion of proteins, or the release of CAMPs binding molecules from the host cell surface; membrane efflux pumps; and production of peptidases.
